pyrimidine deoxyribonucleotides de novo biosynthesis I in Stanieria cyanosphaera
Subsystem of Stanieria-Cyanosphaera (paromita98/RECONSTRUCTION-OF-GENOME-SCALE-METABOLIC-MODEL), a genome-scale metabolic model of Stanieria cyanosphaera. It holds 35 reactions and 10 genes.

reaction | equation | compartment | EC | gene rule | PMID
rxn00062_c0: ATP phosphohydrolase (protein-secreting) | H2O + ATP -> Phosphate + H+ + ADP | cytosol | 7.1.2.2, 3.6.3.14 | NC_019748_1_3659313_3657898 or NC_019748_1_125897_126688 or NC_019748_1_1510706_1512169 or NC_019748_1_2039698_2038235 or NC_019748_1_2437356_2436187 or NC_019748_1_357924_359420 or NC_019748_1_871704_873170 | -
rxn00076_c0: NAD+ phosphohydrolase | H2O + NAD -> 2 H+ + AMP + Nicotinamide ribonucleotide | cytosol | 3.6.1.9, 3.6.1.19 | - | -
rxn00107_c0: ATP:2'-deoxy-5-hydroxymethylcytidine-5'-diphosphate phosphotransferase | ATP + 2'-Deoxy-5-hydroxymethylcytidine-5'-diphosphate <-> ADP + 2'-Deoxy-5-hydroxymethylcytidine-5'-triphosphate | cytosol | 2.7.4.6 | - | -
rxn00117_c0: ATP:UDP phosphotransferase | ATP + UDP <-> ADP + UTP | cytosol | 2.7.4.6 | - | -
rxn00463_c0: Uridine triphosphate pyrophosphohydrolase | H2O + UTP -> PPi + 2 H+ + UMP | cytosol | 3.6.1.9, 3.6.1.19 | - | -
rxn00121_c0: FAD nucleotidohydrolase | H2O + FAD -> 2 H+ + AMP + FMN | cytosol | 3.6.1.9, 3.6.1.19 | - | -
rxn00212_c0: UDP-glucose glucophosphohydrolase | H2O + UDP-glucose -> 2 H+ + UMP + Glucose-1-phosphate | cytosol | 3.6.1.9, 3.6.1.19 | - | -
rxn00237_c0: ATP:GDP phosphotransferase | ATP + GDP <-> ADP + GTP | cytosol | 2.7.4.6 | - | -
rxn00238_c0: ATP:nucleoside-diphosphate phosphotransferase | ATP + NDP <-> ADP + NTP | cytosol | 2.7.4.6 | - | -
rxn00301_c0: GTP diphosphohydrolase (diphosphate-forming) | H2O + GTP -> PPi + 2 H+ + GMP | cytosol | 3.6.1.9, 3.6.1.19 | - | -
rxn00359_c0: 3'-phosphoadenylyl-sulfate sulfohydrolase | H2O + 3-phosphoadenylylsulfate -> 2 H+ + Adenosine 3-5-bisphosphate + Sulfate | cytosol | 3.6.1.9, 3.6.1.19 | - | -
rxn00409_c0: ATP:CDP phosphotransferase | ATP + CDP <-> ADP + CTP | cytosol | 2.7.4.6 | - | -
rxn00515_c0: ATP:IDP phosphotransferase | ATP + IDP <-> ADP + ITP | cytosol | 2.7.4.6 | - | -
rxn00514_c0: Inosine 5'-triphosphate pyrophosphohydrolase | H2O + ITP -> PPi + 2 H+ + IMP | cytosol | 3.6.1.9, 3.6.1.19 | - | -
rxn01513_c0: ATP:dTMP phosphotransferase | H+ + ATP + dTMP <-> ADP + dTDP | cytosol | 2.7.4.12, 2.7.4.13, 2.7.4.9 | NC_019748_1_4152426_4151839 | -
rxn01512_c0: ATP:dTDP phosphotransferase | ATP + dTDP <-> ADP + TTP | cytosol | 2.7.4.6 | - | -
rxn01962_c0: XTP pyrophosphohydrolase | H2O + XTP -> PPi + 2 H+ + XMP | cytosol | 3.6.1.9, 3.6.1.19 | - | -
rxn02154_c0: Deamino-NAD+ nucleotidohydrolase | H2O + Deamido-NAD -> 2 H+ + AMP + Nicotinate ribonucleotide | cytosol | 3.6.1.9, 3.6.1.19 | - | -
rxn02176_c0: Dephospho-CoA nucleotidohydrolase | H2O + Dephospho-CoA -> 2 H+ + AMP + Phosphopantetheine | cytosol | 3.6.1.9, 3.6.1.19 | - | -
rxn02517_c0: ATP:dIDP phosphotransferase | ATP + dIDP <-> ADP + dITP | cytosol | 2.7.4.6 | - | -
rxn02518_c0: 2'-Deoxyinosine-5'-triphosphate pyrophosphohydrolase | H2O + dITP -> PPi + 2 H+ + dIMP | cytosol | 3.6.1.9, 3.6.1.19 | - | -
rxn05763_c0: Dinucleotide nucleotidohydrolase | H2O + Dinucleotide -> 2 Mononucleotide | cytosol | 3.6.1.9, 3.6.1.19 | - | -
rxn11771_c0: inosine triphosphate pyrophosphatase | H2O + 6-Thioinosine-5'-triphosphate -> PPi + H+ + 6-Thioinosine 5'-monophosphate | cytosol | 3.6.1.9, 3.6.1.19 | - | -
rxn00839_c0: ATP:dADP phosphotransferase | ATP + dADP <-> ADP + dATP | cytosol | 2.7.4.6 | - | -
rxn01351_c0: 2'-Deoxyguanosine 5'-triphosphate diphosphohydrolase | H2O + dGTP -> PPi + 2 H+ + dGMP | cytosol | 3.6.1.9, 3.6.1.19 | - | -
rxn01353_c0: ATP:dGDP phosphotransferase | ATP + dGDP <-> ADP + dGTP | cytosol | 2.7.4.6 | - | -
rxn01517_c0: ATP:dUMP phosphotransferase | H+ + ATP + dUMP <-> ADP + dUDP | cytosol | 2.7.4.12, 2.7.4.13, 2.7.4.9 | NC_019748_1_4152426_4151839 | -
rxn01678_c0: ATP:dUDP phosphotransferase | ATP + dUDP <-> ADP + dUTP | cytosol | 2.7.4.6 | - | -
rxn01519_c0: dUTP nucleotidohydrolase | H2O + dUTP -> PPi + 2 H+ + dUMP | cytosol | 3.6.1.9, 3.6.1.19 | - | -
rxn01673_c0: ATP:dCDP phosphotransferase | ATP + dCDP <-> ADP + dCTP | cytosol | 2.7.4.6 | - | -
rxn05231_c0: 2'-Deoxyadenosine 5'-diphosphate:oxidized-thioredoxin 2'-oxidoreductase | ADP + trdrd -> H2O + dADP + trdox | cytosol | 1.17.4.1 | NC_019748_1_3769326_3771527 and NC_019748_1_3772495_3773493 | -
rxn06641_c0: 2'-Deoxyribonucleoside diphosphate:oxidized-thioredoxin 2'-oxidoreductase | H2O + trdox + 2'-Deoxyribonucleoside diphosphate <-> trdrd + Ribonucleoside diphosphate | cytosol | 1.17.4.1 | NC_019748_1_3769326_3771527 and NC_019748_1_3772495_3773493 | -
rxn05233_c0: 2'-Deoxyguanosine 5'-diphosphate:oxidized-thioredoxin 2'-oxidoreductase | GDP + trdrd -> H2O + dGDP + trdox | cytosol | 1.17.4.1 | NC_019748_1_3769326_3771527 and NC_019748_1_3772495_3773493 | -
rxn06075_c0: 2'-Deoxyuridine 5'-diphosphate:oxidized-thioredoxin 2'-oxidoreductase | UDP + trdrd -> H2O + dUDP + trdox | cytosol | 1.17.4.1 | NC_019748_1_3769326_3771527 and NC_019748_1_3772495_3773493 | -
rxn06076_c0: 2'-Deoxycytidine diphosphate:oxidized-thioredoxin 2'-oxidoreductase | CDP + trdrd -> H2O + dCDP + trdox | cytosol | 1.17.4.1 | NC_019748_1_3769326_3771527 and NC_019748_1_3772495_3773493 | -